One subsystem of Lactobacillus plantarum strain Nizo2260 (Tjmoutinho/Lactobacillus), a genome-scale metabolic model of Lactiplantibacillus plantarum: 3 reactions and 1 gene.
The model file names no subsystems; reactions are grouped by the subsystem or pathway that their identifiers have in BiGG, VMH, KEGG or MetaCyc, so a group may be only a fragment of its pathway.

reaction | equation | compartment | EC | gene rule | PMID
L-Isoleucine:2-oxoglutarate aminotransferase | 2-Oxoglutarate + L-Isoleucine <=> L-Glutamate + 3MOP | cytosol | 2.6.1.42 | 1590_._235_._peg_._684 | -
L-Valine:2-oxoglutarate aminotransferase | 2-Oxoglutarate + L-Valine <=> L-Glutamate + 3-Methyl-2-oxobutanoate | cytosol | 2.6.1.42, 2.6.1.6 | 1590_._235_._peg_._684 | -
L-Leucine:2-oxoglutarate aminotransferase | 2-Oxoglutarate + L-Leucine <=> L-Glutamate + 4MOP | cytosol | 2.6.1.42, 2.6.1.6, 2.6.1.67 | 1590_._235_._peg_._684 | -

Subsystem: Valine, leucine and isoleucine degradation